AGORA2 Escherichia coli DEC5C: Miscellaneous
Organism: Escherichia coli DEC5C
16 reactions and 32 genes.

- ADP + beta-L-Aldose 1-phosphate <-> ADP-aldose + phosphate in the cytosol. ADP:alpha-D-aldose-1-phosphate adenylyltransferase, encoded by WP_001090366.1.
- Amide + H2O <-> R total + Ammonium in the cytosol. Amide hydrolase, encoded by WP_001301638.1 or BC01_RS24660.
- 2,3-bisphosphonato-D-glycerate(5-) + ATP + H+ <-> ADP + Cyclic 2,3-bisphospho-D-glycerate + phosphate in the cytosol. cyclic 2,3-diphosphoglycerate synthase, encoded by BC01_RS17290 or WP_001219242.1.
- L-arginine + Glyceraldehyde 3-phosphate <-> H+ + L-N2-(2-Carboxyethyl)arginine + phosphate in the cytosol. D-Glyceraldehyde 3-phosphate phosphatase, encoded by BC01_RS20015 or WP_000357265.1.
- CO2 + H2O <-> H+ + Bicarbonate in the cytosol. Carboxylic Acid Dissociation (EC 4.2.1.1), encoded by (BC01_RS02555 or BC01_RS01100 or WP_000658638.1) or WP_000651595.1. MetaNetX MNXR2856.
- Peptidylproline-(Omega=0) <-> Peptidylproline-(Omega=180) in the cytosol. Peptidylproline Cis-Trans-Isomerase (EC 5.2.1.8), encoded by WP_000861318.1 or WP_000969396.1. Rhea 16240; KEGG R04273.
- N-Substituted-Aminoacyl-tRNA + H2O -> N-Substituted-Amino-Acid + tRNA in the cytosol. Aminoacyl-tRNA Aminoacylhydrolase (EC 3.1.1.29), encoded by BC01_RS23820. Rhea 54451; KEGG R04238.
- Peptide-2-[3-Carboxy-3-(Methylammonio)Propyl]-L-Histidine + S-Adenosyl-L-homocysteine + H+ <-> Peptide-2-(3-Carboxy-3-Aminopropyl)-L-Histidine + S-Adenosyl-L-methionine in the cytosol. S-Adenosyl-L-Methionine:2- (3-Carboxy-3-Aminopropyl)-L-Histidine Methyltransferase (EC 2.1.1.98), encoded by WP_000838074.1 or BC01_RS07410. Rhea 36422; KEGG R04481.
- 2-Hydroxymethylnaphthalene + NAD+ <-> 2-Naphthaldehyde + H+ + NADH in the cytosol. alcohol:NAD+ oxidoreductase, encoded by WP_001419275.1 or BC01_RS22305 or BC01_RS02490 or BC01_RS08545 or BC01_RS03645 or WP_014640535.1 or BC01_RS26310.
- 1-Hydroxymethylnaphthalene + NAD+ <-> 1-Naphthaldehyde + H+ + NADH in the cytosol. alcohol:NAD+ oxidoreductase, encoded by WP_001419275.1 or BC01_RS22305 or WP_014640535.1 or BC01_RS03645 or BC01_RS26310 or BC01_RS02490 or BC01_RS08545.
- H2O + Phosphate monoester <-> H+ + alcohol + phosphate in the cytosol. Orthophosphoric-monoester phosphohydrolase (alkaline optimum), encoded by WP_000985542.1 or WP_000114286.1.
- NAD+ + Peptide diphthamide <-> H+ + Nicotinamide + Peptide N-(ADP-D-ribosyl)diphthamide in the cytosol. NAD+:peptide-diphthamide N-(ADP-D-ribosyl)transferase, encoded by WP_000477811.1 or BC01_RS26940.
- Primary alcohol + NAD+ <-> Aldehyde + H+ + NADH in the cytosol. primary_alcohol:NAD+ oxidoreductase, encoded by BC01_RS08545 or BC01_RS02490 or BC01_RS26310 or BC01_RS03645 or WP_014640535.1 or BC01_RS22305 or WP_001419275.1.
- [Acetyl-CoA carboxylase] phosphate + H2O <-> [Acetyl-CoA carboxylase] + H+ + phosphate in the cytosol. [Acetyl-CoA carboxylase] phosphate phosphohydrolase, encoded by WP_000482901.1 or WP_000057871.1.
- Hydrogen peroxide + methanol -> formaldehyde + 2 H2O in the cytosol. Peroxidase (Multiple Substrates) (EC 1.11.1.21, 1.11.1.6, 1.11.1.7), encoded by (BC01_RS24585 or BC01_RS11170) or (BC01_RS24585 or WP_001199178.1). Rhea 30694; KEGG R00602; MetaNetX MNXR103159.
- Secondary alcohol + NAD+ <-> H+ + Ketone + NADH in the cytosol. Secondary_alcohol:NAD+ oxidoreductase, encoded by WP_001419275.1 or BC01_RS22305 or BC01_RS08545 or BC01_RS02490 or BC01_RS26310 or BC01_RS03645 or WP_014640535.1.